Organism: Homo sapiens
Category: Metabolic

Description:
A triglyceride (TG, triacylglycerol, TAG, or triacylglyceride) is an ester derived from glycerol and three fatty acids. Triglycerides are the main constituents of body fat in humans and other animals, as well as vegetable fat. They are also present in the blood to enable the bidirectional transference of adipose fat and blood glucose from the liver, and are a major component of human skin oils. (Wikipedia) De novo biosynthesis of triglycerides is also known as the phosphatidic acid pathway, and it is mainly associated with the liver and adipose tissue. All membrane-localized enzymes are coloured dark green in the image. First, dihydroxyacetone phosphate (or glycerone phosphate) from glycolysis is used by the cytosolic enzyme glycerol-3-phosphate dehydrogenase [NAD(+)] to synthesize sn-glycerol 3-phosphate. Second, the mitochondrial outer membrane enzyme glycerol-3-phosphate acyltransferase esterifies an acyl-group to the sn-1 position of sn-glycerol 3-phosphate to form 1-acyl-sn-glycerol 3-phosphate (lysophosphatidic acid or LPA). The next three steps are localized to the endoplasmic reticulum membrane. The enzyme 1-acyl-sn-glycerol-3-phosphate acyltransferase converts LPA into phosphatidic acid (1,2-diacyl-sn-glycerol 3-phosphate) by esterifying an acyl-group to the sn-2 position of the glycerol backbone. Next, magnesium-dependent phosphatidate phosphatase catalyzes the conversion of phosphatidic acid into diacylglycerol. Last, the enzyme diacylglycerol O-acyltransferase synthesizes triacylglycerol from diacylglycerol and a fatty acyl-CoA.

Proteins:
Glycerol-3-phosphate acyltransferase 1, mitochondrial (GPAM, Q9HCL2); Glycerol-3-phosphate dehydrogenase [NAD(+)], cytoplasmic (GPD1, P21695); 1-acyl-sn-glycerol-3-phosphate acyltransferase alpha (AGPAT1, Q99943); Diacylglycerol O-acyltransferase 1 (DGAT1, O75907); Phosphatidate phosphatase LPIN1 (LPIN1, Q14693)

Metabolites:
Coenzyme A; DG(i-21:0/i-13:0/0:0); Dihydroxyacetone phosphate; Glycerol 3-phosphate; Hydrogen Ion; Isoheneicosanoyl-CoA; Isotridecanoyl-CoA; LPA(i-21:0/0:0); NAD; NADH; Octanoyl-CoA; PA(i-21:0/i-13:0); Phosphate; TG(i-21:0/i-13:0/8:0); Water

Steps:
1. NADH + Dihydroxyacetone phosphate + Hydrogen Ion => NAD + Glycerol 3-phosphate; catalysed by Glycerol-3-phosphate dehydrogenase [NAD(+)], cytoplasmic (GPD1)
2. Isoheneicosanoyl-CoA + Glycerol 3-phosphate => Coenzyme A + LPA(i-21:0/0:0); catalysed by Glycerol-3-phosphate acyltransferase 1, mitochondrial (GPAM)
3. LPA(i-21:0/0:0) + Isotridecanoyl-CoA => Coenzyme A + PA(i-21:0/i-13:0); catalysed by 1-acyl-sn-glycerol-3-phosphate acyltransferase alpha (AGPAT1)
4. PA(i-21:0/i-13:0) + Water => DG(i-21:0/i-13:0/0:0) + Phosphate; catalysed by Phosphatidate phosphatase LPIN1 (LPIN1)
5. DG(i-21:0/i-13:0/0:0) + Octanoyl-CoA => Coenzyme A + TG(i-21:0/i-13:0/8:0); catalysed by Diacylglycerol O-acyltransferase 1 (DGAT1)

Linked pathways:
Glycolysis via Dihydroxyacetone phosphate

References:
PMID 18238778, PMID 21873652, PMID 16214399, PMID 8944226, PMID 24549054, PMID 7772607, PMID 14702039, PMID 17974005

Pathway: De Novo Triacylglycerol Biosynthesis TG(i-21:0/i-13:0/8:0) (SMP0041271, PW042175)